L_rhamnosus_GG (BioSystemsUM/lab_models): Cysteine Metabolism
Organism: an organism or community that the file does not name
6 reactions and 8 genes.
The model file names no subsystems; reactions are grouped by the subsystem or pathway that their identifiers have in BiGG, VMH, KEGG or MetaCyc, so a group may be only a fragment of its pathway.

1. Serine O-acetyltransferase (SERAT), EC 2.3.1.30
   Acetyl-CoA + L-Serine => O-Acetyl-L-serine + CoA  (cytoplasm)
   Genes: LG00567

2. Cysteine synthase, thioredoxin (CYSS_trdrd), EC 2.5.1.47, 2.5.1.49, 4.2.99.8
   O-Acetyl-L-serine + Reduced thioredoxin + Thiosulfate <=> Acetate + L-Cysteine + H+ + Sulfite + Oxidized thioredoxin  (cytoplasm)
   Genes: LG00568

3. Cysteine transaminase (CYSTA), EC 2.6.1.1, 2.6.1.3
   2-Oxoglutarate + L-Cysteine <=> L-Glutamate + Mercaptopyruvate  (cytoplasm)
   Genes: LG01107

4. Cysteine synthase (CYSS_2), EC 2.5.1.47, 2.5.1.65
   O-Acetyl-L-serine + Hydrogen sulfide => Acetate + L-Cysteine + H+  (cytoplasm)
   Genes: LG00571 or LG00568

5. 3',5'-bisphosphate nucleotidase (BPNT), EC 3.1.3.7, 3.1.3.97
   H2O + Adenosine 3,5-bisphosphate => AMP + Phosphate  (cytoplasm)
   Genes: LG02172

6. L-Cystine Lysteine-lyase (deaminating) (CYSLYSL), EC 4.4.1.1, 4.4.1.8, 4.4.1.
   L Cystine + H2O <=> Ammonium + Pyruvate + Thiocysteine  (cytoplasm)
   Genes: LG00857 or LG00571 or LG00351 or LG01535